Cardiolipin Biosynthesis CL(18:2(9Z,12Z)/20:5(5Z,8Z,11Z,14Z,17Z)/20:4(5Z,8Z,11Z,14Z)/22:5(7Z,10Z,13Z,16Z,19Z)) (PW302178)

Organism: Mus musculus
Category: Metabolic
Propagated by homology from PW220130

Description
Cardiolipin (CL) is an important component of the inner mitochondrial membrane where it constitutes about 20% of the total lipid composition. It is essential for the optimal function of numerous enzymes that are involved in mitochondrial energy metabolism (Wikipedia). Cardiolipin biosynthesis occurs mainly in the mitochondria, but there also exists an alternative synthesis route for CDP-diacylglycerol that takes place in the endoplasmic reticulum. This second route may supplement this pathway. All membrane-localized enzymes are coloured dark green in the image. First, dihydroxyacetone phosphate (or glycerone phosphate) from glycolysis is used by the cytosolic enzyme glycerol-3-phosphate dehydrogenase [NAD(+)] to synthesize sn-glycerol 3-phosphate. Second, the mitochondrial outer membrane enzyme glycerol-3-phosphate acyltransferase esterifies an acyl-group to the sn-1 position of sn-glycerol 3-phosphate to form 1-acyl-sn-glycerol 3-phosphate (lysophosphatidic acid or LPA). Third, the enzyme 1-acyl-sn-glycerol-3-phosphate acyltransferase converts LPA into phosphatidic acid (PA or 1,2-diacyl-sn-glycerol 3-phosphate) by esterifying an acyl-group to the sn-2 position of the glycerol backbone. PA is then transferred to the inner mitochondrial membrane to continue cardiolipin synthesis. Fourth, magnesium-dependent phosphatidate cytidylyltransferase catalyzes the conversion of PA into CDP-diacylglycerol. Fifth, CDP-diacylglycerol--glycerol-3-phosphate 3-phosphatidyltransferase synthesizes phosphatidylglycerophosphate (PGP). Sixth, phosphatidylglycerophosphatase and protein-tyrosine phosphatase dephosphorylates PGP to form phosphatidylglycerol (PG). Last, cardiolipin synthase catalyzes the synthesis of cardiolipin by transferring a phosphatidyl group from a second CDP-diacylglycerol to PG. It requires a divalent metal cation cofactor.

Reactions among these elements
1. Dihydroxyacetone phosphate + NADH => Glycerol 3-phosphate + NAD; enzyme: Glycerol-3-phosphate dehydrogenase [NAD(+)], cytoplasmic (Gpd1)
2. CDP-DG(18:2(9Z,12Z)/20:5(5Z,8Z,11Z,14Z,17Z)) + Glycerol 3-phosphate => PGP(18:2(9Z,12Z)/20:5(5Z,8Z,11Z,14Z,17Z)) + Cytidine monophosphate; enzyme: CDP-diacylglycerol--glycerol-3-phosphate 3-phosphatidyltransferase, mitochondrial
3. Linoleoyl-CoA + Glycerol 3-phosphate => Coenzyme A + LysoPA(18:2(9Z,12Z)/0:0); enzyme: Glycerol-3-phosphate acyltransferase (Gpam), glycerol-3-phosphate acyltransferase
4. LysoPA(18:2(9Z,12Z)/0:0) + Eicosapentaenoyl-CoA => Coenzyme A + PA(18:2(9Z,12Z)/20:5(5Z,8Z,11Z,14Z,17Z)); enzyme: 1-Acyl-sn-glycerol-3-phosphate acyltransferase epsilon

Proteins
Glycerol-3-phosphate dehydrogenase [NAD(+)], cytoplasmic (Gpd1, P13707); Glycerol-3-phosphate dehydrogenase [NAD(+)], cytoplasmic (Gpd1, Q5DTS5); 1-Acyl-sn-glycerol-3-phosphate acyltransferase epsilon (Agpat5, Q9D1E8); 1-acyl-sn-glycerol-3-phosphate acyltransferase epsilon (Agpat5, Q8CGN6); Phosphatidate cytidylyltransferase 2 (Cds2, Q99L43); Phosphatidate cytidylyltransferase 2 (Cds2, Q6NSU1); CDP-diacylglycerol--glycerol-3-phosphate 3-phosphatidyltransferase, mitochondrial (Pgs1, Q8BHF7); CDP-diacylglycerol--glycerol-3-phosphate 3-phosphatidyltransferase, mitochondrial (Pgs1, Q8R4R7); Phosphatidylglycerophosphatase and protein-tyrosine phosphatase 1 (Ptpmt1, Q66GT5); Phosphatidylglycerophosphatase and protein-tyrosine phosphatase 1 (Ptpmt1, Q9D622); Glycerol-3-phosphate acyltransferase; Cardiolipin synthase

Genes in the diagram
Gpam, Crls1

Metabolites
CDP-DG(18:2(9Z,12Z)/20:5(5Z,8Z,11Z,14Z,17Z)); CDP-DG(20:4(5Z,8Z,11Z,14Z)/22:5(7Z,10Z,13Z,16Z,19Z)); Coenzyme A; Cytidine monophosphate; Cytidine triphosphate; Dihydroxyacetone phosphate; Eicosapentaenoyl-CoA; Glycerol 3-phosphate; Hydrogen Ion; Linoleoyl-CoA; LysoPA(18:2(9Z,12Z)/0:0); NAD; NADH; PA(18:2(9Z,12Z)/20:5(5Z,8Z,11Z,14Z,17Z)); PG(16:0/16:0); PGP(18:2(9Z,12Z)/20:5(5Z,8Z,11Z,14Z,17Z)); Phosphate; Pyrophosphate; Water